AGORA2 Bacillus cereus VD133: Bile acid synthesis
Organism: Bacillus cereus VD133
3 reactions and 7 genes.

1. Propanoyl Coenzyme A C-Acyltransferase cytosolic
   3a,7a-Dihydroxy-5b-24-oxocholestanoyl-CoA + CoA → chenodeoxycholoyl coenzyme a + Propanoyl-CoA  (cytosol)
   Genes: WP_016109775.1

2. Palmitoyl Coenzyme A Hydrolase
   choloyl-CoA(4-) + H2O → Cholate + CoA + H+  (cytosol)
   Genes: IIU_RS08915

3. Alcohol Dehydrogenase Bile Acid Biosynthesis
   NAD+ + 5beta-cholestane-3alpha,7alpha,26-triol ⇌ H+ + NADH + 3alpha,7alpha-dihydroxy-5beta-cholestan-26-al  (cytosol)
   Genes: WP_000644549.1 or IIU_RS08550 or IIU_RS10600 or IIU_RS30645 or WP_000645261.1